bin21.fa_assembly.RAST.mdl (vicru93/Community-scale-metabolic-modelling-in-AD): Terpenoid backbone biosynthesis
Organism: an organism or community that the file does not name
13 reactions and 14 genes.
The model file names no subsystems; reactions are grouped by the subsystem or pathway that their identifiers have in BiGG, VMH, KEGG or MetaCyc, so a group may be only a fragment of its pathway.

reaction | equation | compartment | EC | gene rule | PMID
rxn03958_c0: 1-Deoxy-D-xylulose-5-phosphate isomeroreductase | NADP + 2-C-methyl-D-erythritol4-phosphate <=> NADPH + H+ + 1-deoxy-D-xylulose5-phosphate | cytosol | 1.1.1.267 | bin21.fa_assembly.RAST.CDS.1261 and bin21.fa_assembly.RAST.CDS.1261_mRNA | -
rxn03907_c0: CTP: 2-C-Methyl-D-erythritol 4-phosphate cytidylyltransferase | CTP + 2-C-methyl-D-erythritol4-phosphate => PPi + 4--cytidine5-diphospho-2-C-methyl-D-erythritol | cytosol | 2.7.7.60 | bin21.fa_assembly.RAST.CDS.2066_mRNA and bin21.fa_assembly.RAST.CDS.2066 | -
rxn03908_c0: ATP:4-(Cytidine 5'-diphospho)-2-C-methyl-D-erythritol 2-phosphotransferase | ATP + 4--cytidine5-diphospho-2-C-methyl-D-erythritol => ADP + H+ + 2-phospho-4--cytidine5-diphospho-2-C-methyl-D-erythritol | cytosol | 2.7.1.148 | bin21.fa_assembly.RAST.CDS.1156_mRNA and bin21.fa_assembly.RAST.CDS.1156 | -
rxn03910_c0: 2-Phospho-4-(cytidine 5'-diphospho)-2-C-methyl-D-erythritol CMP-lyase (cyclizing) | 2-phospho-4--cytidine5-diphospho-2-C-methyl-D-erythritol <=> CMP + 2-C-methyl-D-erythritol2-4-cyclodiphosphate | cytosol | 4.6.1.12 | bin21.fa_assembly.RAST.CDS.2067 and bin21.fa_assembly.RAST.CDS.2067_mRNA | -
rxn08352_c0: 1-hydroxy-2-methyl-2-(E)-butenyl 4-diphosphate reductase (dmpp) | NADH + H+ + 1-Hydroxy-2-methyl-2-butenyl 4-diphosphate => DMAPP + H2O + NAD | cytosol | 1.17.1.2 | - | -
rxn01213_c0: Dimethylallyl-diphosphate:isopentenyl-diphosphate | Isopentenyldiphosphate + DMAPP => PPi + H+ + Geranyldiphosphate | cytosol | 2.5.1.1 | - | -
rxn16110_c0: geranyl-diphosphate:isopentenyl-diphosphate transtransferase (adding 7 isopentenyl units) | 7 Isopentenyldiphosphate + Geranyldiphosphate => 7 PPi + 7 H+ + Solanesyl diphosphate | cytosol | 2.5.1.84 | bin21.fa_assembly.RAST.CDS.1065_mRNA and bin21.fa_assembly.RAST.CDS.1065 | -
rxn01466_c0: Geranyl-diphosphate:isopentenyl-diphosphate geranyltrans-transferase | Isopentenyldiphosphate + Geranyldiphosphate => PPi + H+ + Farnesyldiphosphate | cytosol | 2.5.1.10 | - | -
rxn01486_c0: trans,trans-Farnesyl-diphosphate:isopentenyl-diphosphate farnesyltranstransferase | Isopentenyldiphosphate + Farnesyldiphosphate => PPi + H+ + Geranylgeranyl diphosphate | cytosol | 2.5.1.29 | bin21.fa_assembly.RAST.CDS.997_mRNA and bin21.fa_assembly.RAST.CDS.997 | -
rxn04113_c0: isopentenyl-diphosphate:NAD(P)+ oxidoreductase | NADPH + H+ + 1-Hydroxy-2-methyl-2-butenyl 4-diphosphate => H2O + NADP + Isopentenyldiphosphate | cytosol | 1.17.1.2 | - | -
rxn03892_c0: PPTT | Isopentenyldiphosphate + pendp => PPi + H+ + all-trans-Hexaprenyl diphosphate | cytosol | 2.5.1.-, 2.5.1.33 | bin21.fa_assembly.RAST.CDS.1065_mRNA and bin21.fa_assembly.RAST.CDS.1065 | -
rxn16106_c0: (2Z,6E)-farnesyl-diphosphate:isopentenyl-diphosphate farnesylcistransferase (adding 7 isopentenyl units) | 7 Isopentenyldiphosphate + (2Z,6E)-Farnesyl diphosphate => 7 PPi + 7 H+ + (2Z,6Z,10Z,14Z,18Z,22Z,26Z,30Z,34E)-Decaprenyl diphosphate | cytosol | 2.5.1.86 | bin21.fa_assembly.RAST.CDS.840 and bin21.fa_assembly.RAST.CDS.840_mRNA | -
rxn04308_c0: (2E,6E)-farnesyl-diphosphate:isopentenyl-diphosphate cistransferase (adding 8 isopentenyl units) | 7 Isopentenyldiphosphate + trans,trans,cis-Geranylgeranyl diphosphate => 7 PPi + 7 H+ + Bactoprenyl diphosphate | cytosol | 2.5.1.31 | - | -